lane122s000517_bin.1.p (franciscozorrilla/soil_auxo): Fatty Acid Degradation
Organism: an organism or community that the file does not name
5 reactions and 9 genes.
The model file names no subsystems; reactions are grouped by the subsystem or pathway that their identifiers have in BiGG, VMH, KEGG or MetaCyc, so a group may be only a fragment of its pathway.

1. Acyl-CoA dehydrogenase (butanoyl-CoA) (ACOAD1), EC 1.3.1.44, 1.3.1.9, 1.3.99.2
   Crotonoyl-CoA + H+ + NADH -> Butanoyl-CoA + NAD+  (cytosol)
   Genes: NODE_14_length_44107_cov_49_819010_19 or NODE_2_length_853550_cov_63_413624_211 or NODE_2_length_853550_cov_63_413624_597 or NODE_2_length_853550_cov_63_413624_598 or NODE_3_length_725817_cov_52_494282_609

2. Acyl-CoA dehydrogenase (hexanoyl-CoA) (ACOAD2), EC 1.3.1.44
   H+ + Trans-Hex-2-enoyl-CoA + NADH <-> Hexanoyl-CoA (n-C6:0CoA) + NAD+  (cytosol)
   Genes: NODE_2_length_853550_cov_63_413624_597 or NODE_2_length_853550_cov_63_413624_598

3. Acyl-CoA dehydrogenase (octanoyl-CoA) (ACOAD3), EC 1.3.99.3
   NAD+ + Octanoyl-CoA (n-C8:0CoA) <-> H+ + NADH + Trans-Oct-2-enoyl-CoA  (cytosol)
   Genes: NODE_2_length_853550_cov_63_413624_597 or NODE_2_length_853550_cov_63_413624_598

4. Fatty acid  CoA ligase  tetradecanoate (FACOAL140)
   ATP + CoA + Tetradecanoate (n-C14:0) -> AMP + Diphosphate + Tetradecanoyl-CoA (n-C14:0CoA)  (cytosol)
   Genes: NODE_14_length_44107_cov_49_819010_20 or NODE_1_length_871958_cov_52_655330_128 or NODE_3_length_725817_cov_52_494282_643 or NODE_7_length_132102_cov_58_324226_38

5. Acyl-CoA dehydrogenase (tetradecanoyl-CoA) (ACOAD6), EC 1.3.99.3
   NAD+ + Tetradecanoyl-CoA (n-C14:0CoA) <-> H+ + NADH + Trans-Tetradec-2-enoyl-CoA  (cytosol)
   Genes: NODE_2_length_853550_cov_63_413624_597 or NODE_2_length_853550_cov_63_413624_598